Secondary transporters in an organism or community that the file does not name
Subsystem of universe_archaea (cdanielmachado/carveme), a genome-scale metabolic model of an organism or community that the file does not name. It holds 14 reactions.
The model file names no subsystems; reactions are grouped by the subsystem or pathway that their identifiers have in BiGG, VMH, KEGG or MetaCyc, so a group may be only a fragment of its pathway.

1. ABG4t2
   4-aminobenzoate-glutamate [extracellular space] + H+ [extracellular space] -> 4-aminobenzoate-glutamate [cytosol] + H+ [cytosol]

2. CAt6
   Calcium [cytosol] + Sodium [extracellular space] <-> Calcium [extracellular space] + Sodium [cytosol]

3. CELBt2
   Cellobiose [extracellular space] + H+ [extracellular space] -> Cellobiose [cytosol] + H+ [cytosol]

4. Chorismate transport inout via proton symport
   Chorismate [extracellular space] + H+ [extracellular space] -> Chorismate [cytosol] + H+ [cytosol]

5. 2-dehydro-3-deoxy-D-gluconate transport via proton symport, reversible
   2-Dehydro-3-deoxy-D-gluconate [extracellular space] + H+ [extracellular space] -> 2-Dehydro-3-deoxy-D-gluconate [cytosol] + H+ [cytosol]

6. GALt2_3
   Beta D-Galactose [extracellular space] + H+ [extracellular space] -> Beta D-Galactose [cytosol] + H+ [cytosol]

7. GLCAt2
   Alpha D-glucose [extracellular space] + H+ [extracellular space] -> Alpha D-glucose [cytosol] + H+ [cytosol]

8. HMR 3951
   Sodium [extracellular space] + Sulfite [extracellular space] -> Sodium [cytosol] + Sulfite [cytosol]

9. MALt3r
   H+ [extracellular space] + L-Malate [cytosol] -> H+ [cytosol] + L-Malate [extracellular space]

10. NAt6
   H+ [extracellular space] + Sodium [extracellular space] -> H+ [cytosol] + Sodium [cytosol]

11. D sorbitol transport in via proton symport
   H+ [extracellular space] + D-Sorbitol [extracellular space] -> H+ [cytosol] + D-Sorbitol [cytosol]

12. XANt3
   Uracil [extracellular space] + Xanthine [extracellular space] -> Uracil [cytosol] + Xanthine [cytosol]

13. Major Facilitator(MFS) TCDB:2.A.18.6.3
   L-Aspartate [extracellular space] + Sodium [extracellular space] -> L-Aspartate [cytosol] + Sodium [cytosol]

14. Major Facilitator(MFS) TCDB:2.A.1.14.6
   Sodium [extracellular space] + Phosphate [extracellular space] -> Sodium [cytosol] + Phosphate [cytosol]